A KEGG organism pathway
Organism: Listeria grayi (Prokaryotes > Bacteria > Bacilli > Listeria) (part 5 of 6)
Projected from a reference pathway through KEGG orthologs, so not all of it need apply to this organism.

## Further reactions
- Folinic acid <=> 5,10-Methenyltetrahydrofolate. ATP + Folinic acid + H+ <=> ADP + Orthophosphate + 5,10-Methenyltetrahydrofolate (R02301, EC 6.3.3.2). Catalysed by 5-formyltetrahydrofolate cyclo-ligase: yqgN (NCTC10812_01276).
- Tetrahydrofolate <=> 10-Formyltetrahydrofolate. L-Methionyl-tRNA + 10-Formyltetrahydrofolate <=> Tetrahydrofolate + N-Formylmethionyl-tRNA (R03940, EC 2.1.2.9). Catalysed by methionyl-tRNA formyltransferase: fmt (NCTC10812_01001).
- Tetrahydrofolate <=> 5,10-Methenyltetrahydrofolate. 5'-Phosphoribosylglycinamide + 5,10-Methenyltetrahydrofolate + H2O <=> 5'-Phosphoribosyl-N-formylglycinamide + Tetrahydrofolate (R04326, EC 2.1.2.2). Catalysed by phosphoribosylglycinamide formyltransferase 1: purN.
- Folate <=> Tetrahydrofolate. Tetrahydrofolate + 2 NADP+ <=> Folate + 2 NADPH + 2 H+ (R00940, EC 1.5.1.3). Catalysed by dihydrofolate reductase: dfrA.
- Dihydrofolate <=> Folate. Dihydrofolate + NADP+ <=> Folate + NADPH + H+ (R02236, EC 1.5.1.3). Catalysed by dihydrofolate reductase: dfrA.
- Adenosine <=> Adenine. Adenosine + Orthophosphate <=> Adenine + alpha-D-Ribose 1-phosphate (R01561, EC 2.4.2.1). Catalysed by purine-nucleoside phosphorylase: punA; purine-nucleoside phosphorylase: deoD.
- AMP <=> Adenine. AMP + Diphosphate <=> Adenine + 5-Phospho-alpha-D-ribose 1-diphosphate (R00190, EC 2.4.2.7). Catalysed by adenine phosphoribosyltransferase: apt (NCTC10812_01509).
- dATP <=> dADP. dATP + Pyruvate <=> dADP + Phosphoenolpyruvate (R01138, EC 2.7.1.40). Catalysed by pyruvate kinase: pyk.
- dADP <=> dAMP. ATP + dAMP <=> ADP + dADP (R01547, EC 2.7.4.3). Catalysed by adenylate kinase: adk.
- Deoxyadenosine <=> Adenine. Deoxyadenosine + Orthophosphate <=> Adenine + 2-Deoxy-D-ribose 1-phosphate (R02557, EC 2.4.2.1). Catalysed by purine-nucleoside phosphorylase: punA; purine-nucleoside phosphorylase: deoD.
- ATP <=> dATP. ATP + Formate <=> dATP + CO2 + H2O (R11634, EC 1.1.98.6). Catalysed by ribonucleoside-triphosphate reductase (formate): nrdD.
- Methanesulfonic acid <=> Sulfite. Methanesulfonic acid + Reduced FMN + Oxygen <=> FMN + Sulfite + H2O + Formaldehyde (R10206, EC 1.14.14.34, 1.14.14.5). Catalysed by FMN reductase: ssuE_1 (NCTC10812_00513), ssuE_2 (NCTC10812_00527).
- L-Methionine <=> L-Methionine S-oxide. L-Methionine + Thioredoxin disulfide + H2O <=> L-Methionine S-oxide + Thioredoxin (R02025, EC 1.8.4.14). Catalysed by L-methionine (R)-S-oxide reductase: msrC (NCTC10812_01590).
- 1-(5'-Phosphoribosyl)-5-amino-4-imidazolecarboxamide <=> 5-Amino-4-imidazolecarboxyamide. 1-(5'-Phosphoribosyl)-5-amino-4-imidazolecarboxamide + Diphosphate <=> 5-Amino-4-imidazolecarboxyamide + 5-Phospho-alpha-D-ribose 1-diphosphate (R04378, EC 2.4.2.7). Catalysed by adenine phosphoribosyltransferase: apt.
- Hypoxanthine <=> Adenine. Adenine + H2O <=> Hypoxanthine + Ammonia (R01244, EC 3.5.4.2). Catalysed by adenine deaminase: adeC (NCTC10812_01093).
- Hypoxanthine <=> Deoxyinosine. Deoxyinosine + Orthophosphate <=> Hypoxanthine + 2-Deoxy-D-ribose 1-phosphate (R02748, EC 2.4.2.1). Catalysed by purine-nucleoside phosphorylase: punA; purine-nucleoside phosphorylase: deoD.
- IMP <=> Hypoxanthine. IMP + Diphosphate <=> Hypoxanthine + 5-Phospho-alpha-D-ribose 1-diphosphate (R01132, EC 2.4.2.8). Catalysed by bifunctional protein TilS/HprT: tilS.
- Dimethylallyl diphosphate <=> tRNA containing 6-isopentenyladenosine. Dimethylallyl diphosphate + tRNA adenine <=> Diphosphate + tRNA containing 6-isopentenyladenosine (R01122, EC 2.5.1.75). Catalysed by tRNA dimethylallyltransferase: miaA (NCTC10812_01670).
- 3-Methyl-2-oxobutanoic acid <=> [Dihydrolipoyllysine-residue (2-methylpropanoyl)transferase] S-(2-methylpropanoyl)dihydrolipoyllysine. 3-Methyl-2-oxobutanoic acid + Enzyme N6-(lipoyl)lysine <=> [Dihydrolipoyllysine-residue (2-methylpropanoyl)transferase] S-(2-methylpropanoyl)dihydrolipoyllysine + CO2 (R01701, EC 1.2.4.4). Catalysed by 2-oxoisovalerate dehydrogenase E1 component subunit alpha: bfmBAA; 2-oxoisovalerate dehydrogenase E1 component subunit beta: bfmBAB.
- 2-Oxobutanoate <=> Propanoyl-CoA. 2-Oxobutanoate + CoA <=> Propanoyl-CoA + Formate (R06987, EC 2.3.1.54). Catalysed by formate C-acetyltransferase: pflB.
- 2-Oxobutanoate <=> 2-(alpha-Hydroxypropyl)thiamine diphosphate. 2-Oxobutanoate + Thiamin diphosphate <=> 2-(alpha-Hydroxypropyl)thiamine diphosphate + CO2 (R10996, EC 1.2.4.4). Catalysed by 2-oxoisovalerate dehydrogenase E1 component subunit alpha: bfmBAA; 2-oxoisovalerate dehydrogenase E1 component subunit beta: bfmBAB.
- 2-(alpha-Hydroxypropyl)thiamine diphosphate <=> Enzyme N6-(S-propyldihydrolipoyl)lysine. 2-(alpha-Hydroxypropyl)thiamine diphosphate + Enzyme N6-(lipoyl)lysine <=> Enzyme N6-(S-propyldihydrolipoyl)lysine + Thiamin diphosphate (R10997, EC 1.2.4.4). Catalysed by 2-oxoisovalerate dehydrogenase E1 component subunit alpha: bfmBAA; 2-oxoisovalerate dehydrogenase E1 component subunit beta: bfmBAB.
- (S)-3-Methyl-2-oxopentanoic acid <=> [Dihydrolipoyllysine-residue (2-methylpropanoyl)transferase] S-(2-methylbutanoyl)dihydrolipoyllysine. (S)-3-Methyl-2-oxopentanoic acid + Enzyme N6-(lipoyl)lysine <=> [Dihydrolipoyllysine-residue (2-methylpropanoyl)transferase] S-(2-methylbutanoyl)dihydrolipoyllysine + CO2 (R04225, EC 1.2.4.4). Catalysed by 2-oxoisovalerate dehydrogenase E1 component subunit alpha: bfmBAA; 2-oxoisovalerate dehydrogenase E1 component subunit beta: bfmBAB.
- (S)-2-Methylbutanoyl-CoA <=> [Dihydrolipoyllysine-residue (2-methylpropanoyl)transferase] S-(2-methylbutanoyl)dihydrolipoyllysine. (S)-2-Methylbutanoyl-CoA + Enzyme N6-(dihydrolipoyl)lysine <=> CoA + [Dihydrolipoyllysine-residue (2-methylpropanoyl)transferase] S-(2-methylbutanoyl)dihydrolipoyllysine (R03174, EC 2.3.1.168). Catalysed by 2-oxoisovalerate dehydrogenase E2 component (dihydrolipoyl transacylase): pdhC_1.
- D-Fructose <=> D-Fructose 6-phosphate. ATP + D-Fructose <=> ADP + D-Fructose 6-phosphate (R00760, EC 2.7.1.4). Catalysed by fructokinase: gmuE (NCTC10812_00752).
- D-Fructose 1-phosphate <=> Glycerone phosphate. D-Fructose 1-phosphate <=> Glycerone phosphate + D-Glyceraldehyde (R02568, EC 4.1.2.13). Catalysed by fructose-bisphosphate aldolase, class II: fba_1, gatY.
- D-Fructose 1-phosphate <=> D-Fructose 1,6-bisphosphate. ATP + D-Fructose 1-phosphate <=> ADP + D-Fructose 1,6-bisphosphate (R13203, EC 2.7.1.56). Catalysed by 1-phosphofructokinase: lacC_2 (NCTC10812_02251).
- D-Mannose <=> D-Mannose 6-phosphate. Protein N(pi)-phospho-L-histidine + D-Mannose <=> Protein histidine + D-Mannose 6-phosphate (R02630, EC 2.7.1.191). Catalysed by mannose PTS system EIIAB component: manX_1 (NCTC10812_00394), manX_2 (NCTC10812_00395); mannose PTS system EIIC component: manY (NCTC10812_00396); mannose PTS system EIID component: manZ (NCTC10812_00397).
- D-Fructose <=> D-Fructose 1-phosphate. Protein N(pi)-phospho-L-histidine + D-Fructose <=> Protein histidine + D-Fructose 1-phosphate (R03232, EC 2.7.1.202). Catalysed by fructose PTS system EIIA component: hrsA_1 (NCTC10812_00298), fryA (NCTC10812_00370), manP_3 (NCTC10812_00372), manP_4 (NCTC10812_00381), hrsA_2 (NCTC10812_00478); fructose PTS system EIIB component: manP_1 (NCTC10812_00300), manP_2 (NCTC10812_00371), fruA_3 (NCTC10812_00382), fryB (NCTC10812_00479); fructose PTS system EIIBC or EIIC component: fruA_1 (NCTC10812_00301), fruA_2 (NCTC10812_00373), manP_5 (NCTC10812_00383), fruA_4 (NCTC10812_00480), fruA_5 (NCTC10812_02250), fruA_6 (NCTC10812_02545).
- alpha-D-Glucose <=> beta-D-Glucose (R01602, EC 5.1.3.3). Catalysed by aldose 1-epimerase: mro.
- beta-D-Glucose <=> beta-D-Glucose 6-phosphate. ATP + beta-D-Glucose <=> ADP + beta-D-Glucose 6-phosphate (R01600, EC 2.7.1.2). Catalysed by glucokinase: glcK_1.
- alpha-D-Glucose 6-phosphate <=> alpha-D-Glucose. Protein N(pi)-phospho-L-histidine + D-Glucose <=> Protein histidine + alpha-D-Glucose 6-phosphate (R02738, EC 2.7.1.199). Catalysed by sugar PTS system EIIA component: crr (NCTC10812_01848).
- Cytidine <=> Uridine. Cytidine + H2O <=> Uridine + Ammonia (R01878, EC 3.5.4.5). Catalysed by cytidine deaminase: cdd (NCTC10812_00605).
- Uracil <=> Cytosine. Cytosine + H2O <=> Uracil + Ammonia (R00974, EC 3.5.4.1). Catalysed by cytosine/creatinine deaminase: codA (NCTC10812_00555).
- Cytidine <=> Cytosine. Cytidine + Orthophosphate <=> Cytosine + alpha-D-Ribose 1-phosphate (R02296, EC 2.4.2.2). Catalysed by pyrimidine-nucleoside phosphorylase: pdp.
- CMP <=> Cytidine. ATP + Cytidine <=> ADP + CMP (R00513, EC 2.7.1.48). Catalysed by uridine kinase: udk (NCTC10812_01450).
- CMP <=> Cytidine. UTP + Cytidine <=> UDP + CMP (R00516). Catalysed by uridine kinase: udk.
- CMP <=> Cytidine. GTP + Cytidine <=> GDP + CMP (R00517, EC 2.7.1.48). Catalysed by uridine kinase: udk.
- CMP <=> Cytidine. dATP + Cytidine <=> dADP + CMP (R01548). Catalysed by uridine kinase: udk.
- CMP <=> Cytidine. dGTP + Cytidine <=> dGDP + CMP (R02091). Catalysed by uridine kinase: udk.
- CMP <=> Cytidine. dCTP + Cytidine <=> dCDP + CMP (R02371). Catalysed by uridine kinase: udk.
- CMP <=> Cytidine. dUTP + Cytidine <=> dUDP + CMP (R02372). Catalysed by uridine kinase: udk.
- CDP <=> CMP. ATP + CMP <=> ADP + CDP (R00512, EC 2.7.4.25). Catalysed by CMP/dCMP kinase: cmk (NCTC10812_00880).
- dUDP <=> dUMP. ATP + dUMP <=> ADP + dUDP (R02098, EC 2.7.4.9). Catalysed by dTMP kinase: tmk.
- dUMP <=> dCMP. dCMP + H2O <=> dUMP + Ammonia (R01663, EC 3.5.4.12). Catalysed by dCMP deaminase: NCTC10812_01435.
- dUTP <=> UTP. UTP + Formate <=> dUTP + CO2 + H2O (R11635, EC 1.1.98.6). Catalysed by ribonucleoside-triphosphate reductase (formate): nrdD.
- CTP <=> dCTP. CTP + Formate <=> dCTP + CO2 + H2O (R11636, EC 1.1.98.6). Catalysed by ribonucleoside-triphosphate reductase (formate): nrdD.
- D-Lysine <=> 6-Amino-2-oxohexanoate. D-Lysine + 2-Oxo acid <=> 6-Amino-2-oxohexanoate + D-Amino acid (R02851, EC 2.6.1.21). Catalysed by D-alanine transaminase: dat.
- L-Serine <=> Dehydroalanine. L-Serine <=> Dehydroalanine + H2O (R00590, EC 4.3.1.17). Catalysed by L-serine dehydratase: sdhB, sdhA.
- L-Serine <=> 5,10-Methylenetetrahydromethanopterin. L-Serine + 5,6,7,8-Tetrahydromethanopterin <=> 5,10-Methylenetetrahydromethanopterin + Glycine + H2O (R09099, EC 2.1.2.1). Catalysed by glycine hydroxymethyltransferase: glyA.
- Chitin <=> N-Acetyl-D-glucosamine. Chitin + H2O <=> N-Acetyl-D-glucosamine + Chitin (R01206, EC 3.2.1.14). Catalysed by chitinase: chiD (NCTC10812_00112).
- Chitosan <=> D-Glucosaminide. Chitosan + H2O <=> D-Glucosaminide + Chitosan (R02833, EC 3.2.1.132). Catalysed by chitosanase: csn (NCTC10812_00576).
- Chitin <=> Chitobiose. Chitin + H2O <=> Chitobiose + Chitin (R02334, EC 3.2.1.14). Catalysed by chitinase: chiD.
- Uroporphyrinogen I <=> Coproporphyrinogen I. Uroporphyrinogen I <=> Coproporphyrinogen I + 4 CO2 (R04972, EC 4.1.1.37). Catalysed by uroporphyrinogen decarboxylase: hemE.
- Heme <=> Heme O. Heme + H2O + trans,trans-Farnesyl diphosphate <=> Heme O + Diphosphate (R07411, EC 2.5.1.141). Catalysed by heme o synthase: ctaB2 (NCTC10812_00790).
- Heme O <=> Heme A. Heme O + H2O + 2 Acceptor <=> Heme A + 2 Reduced acceptor (R07412, EC 1.17.99.9). Catalysed by heme a synthase: ctaA (NCTC10812_00789).
- Hydroxyproline <=> L-1-Pyrroline-3-hydroxy-5-carboxylate. Hydroxyproline + NAD+ <=> L-1-Pyrroline-3-hydroxy-5-carboxylate + NADH + H+ (R03291, EC 1.5.1.2). Catalysed by pyrroline-5-carboxylate reductase: proC.
- Hydroxyproline <=> L-1-Pyrroline-3-hydroxy-5-carboxylate. Hydroxyproline + NADP+ <=> L-1-Pyrroline-3-hydroxy-5-carboxylate + NADPH + H+ (R03293, EC 1.5.1.2). Catalysed by pyrroline-5-carboxylate reductase: proC.
- alpha-D-Ribose 1-phosphate <=> D-Ribose 5-phosphate (R01057, EC 5.4.2.2, 5.4.2.7). Catalysed by phosphoglucomutase: pgcA; phosphopentomutase: deoB (NCTC10812_00603).
- UMP <=> Uracil. UMP + Diphosphate <=> Uracil + 5-Phospho-alpha-D-ribose 1-diphosphate (R00966, EC 2.4.2.9). Catalysed by uracil phosphoribosyltransferase: upp (NCTC10812_02532); pyrimidine operon attenuation protein / uracil phosphoribosyltransferase: pyrR (NCTC10812_00978).
- UMP <=> Uridine. UTP + Uridine <=> UDP + UMP (R00967). Catalysed by uridine kinase: udk.
- UMP <=> Uridine. GTP + Uridine <=> GDP + UMP (R00968, EC 2.7.1.48). Catalysed by uridine kinase: udk.
- UMP <=> Uridine. ITP + Uridine <=> IDP + UMP (R00970). Catalysed by uridine kinase: udk.
- UMP <=> Uridine. dGTP + Uridine <=> dGDP + UMP (R01880). Catalysed by uridine kinase: udk.
- UMP <=> Uridine. dTTP + Uridine <=> dTDP + UMP (R02097). Catalysed by uridine kinase: udk.
- UMP <=> Uridine. dCTP + Uridine <=> dCDP + UMP (R02327). Catalysed by uridine kinase: udk.
- UMP <=> Uridine. dUTP + Uridine <=> dUDP + UMP (R02332). Catalysed by uridine kinase: udk.
- Thiamin diphosphate <=> Thiamin monophosphate. Thiamin diphosphate + H2O <=> Thiamin monophosphate + Orthophosphate (R00615, EC 3.6.1.-). Catalysed by ribosome biogenesis GTPase / thiamine phosphate phosphatase: rsgA.
- Thiamin diphosphate <=> Thiamin triphosphate. Thiamin diphosphate + ADP <=> Thiamin triphosphate + AMP (R11319, EC 2.7.4.3). Catalysed by adenylate kinase: adk.
- Inositol 1-phosphate <=> myo-Inositol. Inositol 1-phosphate + H2O <=> myo-Inositol + Orthophosphate (R01185, EC 3.1.3.25). Catalysed by myo-inositol-1(or 4)-monophosphatase: suhB.
- Links Menaquinol and Menaquinone. 2 Menaquinol + Oxygen + n H+ <=> 2 Menaquinone + 2 H2O + n H+ (R09492, EC 7.1.1.5). Catalysed by cytochrome aa3-600 menaquinol oxidase subunit II: qoxA (NCTC10812_00016); cytochrome aa3-600 menaquinol oxidase subunit I: qoxB (NCTC10812_00017); cytochrome aa3-600 menaquinol oxidase subunit III: qoxC (NCTC10812_00018); cytochrome aa3-600 menaquinol oxidase subunit IV: qoxD (NCTC10812_00019).
- Menaquinone <=> Menaquinol. Menaquinone + H+ + NADH <=> Menaquinol + NAD+ (R02964, EC 1.6.5.2). Catalysed by NAD(P)H dehydrogenase (quinone): azoR2_1 (NCTC10812_00021); NAD(P)H dehydrogenase (quinone): qorB (NCTC10812_00427).
- 2-Polyprenyl-6-methoxy-1,4-benzoquinone <=> 2-Polyprenyl-3-methyl-6-methoxy-1,4-benzoquinone. 2-Polyprenyl-6-methoxy-1,4-benzoquinone + S-Adenosyl-L-methionine <=> 2-Polyprenyl-3-methyl-6-methoxy-1,4-benzoquinone + S-Adenosyl-L-homocysteine (R08774). Catalysed by demethylmenaquinone methyltransferase / 2-methoxy-6-polyprenyl-1,4-benzoquinol methylase: ubiE_1.
- Links Ubiquinol and Ubiquinone. 2 Ubiquinol + Oxygen + 4 H+ <=> 2 Ubiquinone + 2 H2O + 4 H+ (R11325, EC 7.1.1.7). Catalysed by cytochrome bd ubiquinol oxidase subunit I: cydA (NCTC10812_02731); cytochrome bd ubiquinol oxidase subunit II: cydB (NCTC10812_02730).
- meso-2,6-Diaminoheptanedioate <=> UDP-N-acetylmuramoyl-L-alanyl-gamma-D-glutamyl-meso-2,6-diaminopimelate. ATP + UDP-N-acetylmuramoyl-L-alanyl-D-glutamate + meso-2,6-Diaminoheptanedioate <=> ADP + Orthophosphate + UDP-N-acetylmuramoyl-L-alanyl-gamma-D-glutamyl-meso-2,6-diaminopimelate (R02788, EC 6.3.2.13). Catalysed by UDP-N-acetylmuramoyl-L-alanyl-D-glutamate--2,6-diaminopimelate ligase: murE (NCTC10812_00807).
- UDP-N-acetylmuramoyl-L-alanyl-gamma-D-glutamyl-meso-2,6-diaminopimelate <=> UDP-N-acetylmuramoyl-L-alanyl-D-glutamyl-6-carboxy-L-lysyl-D-alanyl-D-alanine. ATP + UDP-N-acetylmuramoyl-L-alanyl-gamma-D-glutamyl-meso-2,6-diaminopimelate + D-Alanyl-D-alanine <=> ADP + Orthophosphate + UDP-N-acetylmuramoyl-L-alanyl-D-glutamyl-6-carboxy-L-lysyl-D-alanyl-D-alanine (R04617, EC 6.3.2.10). Catalysed by UDP-N-acetylmuramoyl-tripeptide--D-alanyl-D-alanine ligase: murF (NCTC10812_01995).
- UDP-N-acetylmuramoyl-L-alanyl-D-glutamyl-6-carboxy-L-lysyl-D-alanyl-D-alanine <=> Undecaprenyl-diphospho-N-acetylmuramoyl-L-alanyl-D-glutamyl-meso-2,6-diaminopimeloyl-D-alanyl-D-alanine. UDP-N-acetylmuramoyl-L-alanyl-D-glutamyl-6-carboxy-L-lysyl-D-alanyl-D-alanine + di-trans,poly-cis-Undecaprenyl phosphate <=> UMP + Undecaprenyl-diphospho-N-acetylmuramoyl-L-alanyl-D-glutamyl-meso-2,6-diaminopimeloyl-D-alanyl-D-alanine (R05630, EC 2.7.8.13). Catalysed by phospho-N-acetylmuramoyl-pentapeptide-transferase: mraY (NCTC10812_00808).
- Undecaprenyl-diphospho-N-acetylmuramoyl-L-alanyl-D-glutamyl-meso-2,6-diaminopimeloyl-D-alanyl-D-alanine <=> Undecaprenyl-diphospho-N-acetylmuramoyl-(N-acetylglucosamine)-L-alanyl-D-glutamyl-meso-2,6-diaminopimeloyl-D-alanyl-D-alanine. Undecaprenyl-diphospho-N-acetylmuramoyl-L-alanyl-D-glutamyl-meso-2,6-diaminopimeloyl-D-alanyl-D-alanine + UDP-N-acetyl-alpha-D-glucosamine <=> Undecaprenyl-diphospho-N-acetylmuramoyl-(N-acetylglucosamine)-L-alanyl-D-glutamyl-meso-2,6-diaminopimeloyl-D-alanyl-D-alanine + UDP (R05032, EC 2.4.1.227). Catalysed by UDP-N-acetylglucosamine--N-acetylmuramyl-(pentapeptide) pyrophosphoryl-undecaprenol N-acetylglucosamine transferase: murG (NCTC10812_00810).
- Sucrose <=> D-Glucose + D-Fructose. Sucrose + H2O <=> D-Fructose + D-Glucose (R00801, EC 3.2.1.20). Catalysed by alpha-glucosidase: malL_1 (NCTC10812_00430).
- Cellobiose <=> D-Glucose. Cellobiose + H2O <=> 2 D-Glucose (R00306, EC 3.2.1.21). Catalysed by beta-glucosidase: bglX_1, bglX_2; beta-glucosidase: gmuD_1.
- Cellulose <=> Cellodextrin. Cellulose + H2O <=> Cellulose + Cellodextrin (R11307, EC 3.2.1.4). Catalysed by endoglucanase: NCTC10812_02437.
- Cellodextrin <=> Cellobiose. Cellodextrin + (n-2) H2O <=> (n-2) D-Glucose + Cellobiose (R02887, EC 3.2.1.21). Catalysed by beta-glucosidase: bglX_1, bglX_2; beta-glucosidase: gmuD_1.
- Cellodextrin <=> Cellobiose (R11308, EC 3.2.1.4). Catalysed by endoglucanase: NCTC10812_02437.
- beta-D-Glucoside <=> D-Glucose. beta-D-Glucoside + H2O <=> D-Glucose + ROH (R03527, EC 3.2.1.21). Catalysed by beta-glucosidase: bglX_1, bglX_2; beta-glucosidase: gmuD_1.
- D-Glucuronolactone <=> D-Glucarate. D-Glucuronolactone + NAD+ + 2 H2O <=> D-Glucarate + NADH + H+ (R02957, EC 1.2.1.3). Catalysed by aldehyde dehydrogenase (NAD+): aldA_1.
- L-Xylulose <=> L-Xylulose 1-phosphate. ATP + L-Xylulose <=> ADP + L-Xylulose 1-phosphate (R01902, EC 2.7.1.5). Catalysed by rhamnulokinase: rhaB (NCTC10812_00422).
- L-Xylulose 1-phosphate <=> Glycolaldehyde. L-Xylulose 1-phosphate <=> Glycerone phosphate + Glycolaldehyde (R01785, EC 4.1.2.19). Catalysed by rhamnulose-1-phosphate aldolase: rhaD (NCTC10812_00424).
- O-Succinyl-L-homoserine <=> 2-Oxobutanoate. O-Succinyl-L-homoserine + H2O <=> 2-Oxobutanoate + Succinate + Ammonia (R00999, EC 2.5.1.48). Catalysed by cystathionine gamma-synthase: metI_2.
- O-Succinyl-L-homoserine <=> L-Homocysteine. O-Succinyl-L-homoserine + Hydrogen sulfide <=> L-Homocysteine + Succinate (R01288, EC 2.5.1.48). Catalysed by cystathionine gamma-synthase: metI_2.
- Indole-3-acetaldehyde <=> Indole-3-acetate. Indole-3-acetaldehyde + NAD+ + H2O <=> Indole-3-acetate + NADH + H+ (R02678, EC 1.2.1.3). Catalysed by aldehyde dehydrogenase (NAD+): aldA_1.
- L-Formylkynurenine <=> Formylanthranilate. L-Formylkynurenine + H2O <=> Formylanthranilate + L-Alanine (R03936, EC 3.7.1.3). Catalysed by kynureninase: kynU.
- Anthranilate <=> L-Kynurenine. L-Kynurenine + H2O <=> Anthranilate + L-Alanine (R00987, EC 3.7.1.3). Catalysed by kynureninase: kynU.
- 3-Hydroxyanthranilate <=> Cinnavalininate. 2 3-Hydroxyanthranilate + 4 Oxygen <=> Cinnavalininate + 2 Superoxide + 2 Hydrogen peroxide + 2 H+ (R02670, EC 1.11.1.6). Catalysed by catalase: katA (NCTC10812_02768).
- Nicotinate D-ribonucleotide <=> Nicotinate. Nicotinate D-ribonucleotide + Diphosphate + ADP + Orthophosphate <=> Nicotinate + 5-Phospho-alpha-D-ribose 1-diphosphate + ATP + H2O + H+ (R01724, EC 6.3.4.21). Catalysed by nicotinate phosphoribosyltransferase: NCTC10812_01805.
- Nicotinate <=> Nicotinamide. Nicotinamide + H2O <=> Nicotinate + Ammonia (R01268, EC 3.5.1.19). Catalysed by nicotinamidase/pyrazinamidase: NCTC10812_02575.
- Nicotinate D-ribonucleoside <=> Nicotinate. Nicotinate D-ribonucleoside + Orthophosphate <=> Nicotinate + alpha-D-Ribose 1-phosphate + H+ (R02295, EC 2.4.2.1). Catalysed by purine-nucleoside phosphorylase: punA; purine-nucleoside phosphorylase: deoD.
- NAD+ <=> NADP+. ATP + NAD+ <=> ADP + NADP+ (R00104, EC 2.7.1.23). Catalysed by NAD+ kinase: ppnK1_1 (NCTC10812_01580), ppnK1_2 (NCTC10812_01909).
- NAD+ <=> Nicotinamide. NAD+ + Histone N6-acetyl-L-lysine + H2O <=> Nicotinamide + Histone-L-lysine + O-Acetyl-ADP-ribose + H+ (R10633, EC 2.3.1.286). Catalysed by NAD-dependent protein deacetylase/lipoamidase: cobB (NCTC10812_02739).
- NAD+ <=> Nicotinamide. NAD+ + Protein N6-acetyl-L-lysine + H2O <=> Nicotinamide + Protein lysine + O-Acetyl-ADP-ribose + H+ (R10634, EC 2.3.1.286). Catalysed by NAD-dependent protein deacetylase/lipoamidase: cobB.
- dGDP <=> dGTP. dGTP + Pyruvate <=> dGDP + Phosphoenolpyruvate (R01858, EC 2.7.1.40). Catalysed by pyruvate kinase: pyk.
- dGDP <=> dGMP. ATP + dGMP <=> ADP + dGDP (R02090, EC 2.7.4.8). Catalysed by guanylate kinase: gmk.
- dCDP <=> dCMP. ATP + dCMP <=> ADP + dCDP (R01665, EC 2.7.4.25). Catalysed by CMP/dCMP kinase: cmk.
- Links Enzyme N6-(lipoyl)lysine + 4-Methyl-2-oxopentanoate and [Dihydrolipoyllysine-residue (2-methylpropanoyl)transferase] S-(3-methylbutanoyl)dihydrolipoyllysine. 4-Methyl-2-oxopentanoate + Enzyme N6-(lipoyl)lysine <=> [Dihydrolipoyllysine-residue (2-methylpropanoyl)transferase] S-(3-methylbutanoyl)dihydrolipoyllysine + CO2 (R01702, EC 1.2.4.4). Catalysed by 2-oxoisovalerate dehydrogenase E1 component subunit alpha: bfmBAA; 2-oxoisovalerate dehydrogenase E1 component subunit beta: bfmBAB.
- L-Alanine <=> Pyruvate. L-Alanine + NAD+ + H2O <=> Pyruvate + Ammonia + NADH + H+ (R00396, EC 1.4.1.1). Catalysed by alanine dehydrogenase: ald (NCTC10812_00542).
- L-Alanine <=> D-Alanine (R00401, EC 5.1.1.1). Catalysed by alanine racemase: alr (NCTC10812_01983).
- 2,3-Dihydroxytoluene <=> 2-Hydroxy-6-keto-2,4-heptadienoate. 2,3-Dihydroxytoluene + Oxygen <=> 2-Hydroxy-6-keto-2,4-heptadienoate (R04089, EC 1.13.11.2). Catalysed by catechol 2,3-dioxygenase: catE.
- L-Citrulline <=> L-Arginine. L-Arginine + H2O <=> L-Citrulline + Ammonia (R00552, EC 3.5.3.6). Catalysed by arginine deiminase: arcA (NCTC10812_00028).
- N(omega)-Hydroxyarginine <=> Nitric oxide. 2 N(omega)-Hydroxyarginine + Reduced flavodoxin + 2 Oxygen <=> 2 L-Citrulline + 2 Nitric oxide + Oxidized flavodoxin + 2 H2O (R11713, EC 1.14.14.47). Catalysed by nitric-oxide synthase, bacterial: nos (NCTC10812_01779).
- D-Arginine <=> 5-Guanidino-2-oxopentanoate. D-Arginine + 2-Oxo acid <=> 5-Guanidino-2-oxopentanoate + D-Amino acid (R02924, EC 2.6.1.21). Catalysed by D-alanine transaminase: dat.
- L-Arginine <=> N(omega)-Hydroxyarginine. 2 L-Arginine + 2 Reduced flavodoxin + 2 Oxygen <=> 2 N(omega)-Hydroxyarginine + 2 Oxidized flavodoxin + 2 H2O (R11712, EC 1.14.14.47). Catalysed by nitric-oxide synthase, bacterial: nos.
- L-Citrulline <=> L-Arginine. 2 L-Arginine + 3 Reduced flavodoxin + 4 Oxygen <=> 2 L-Citrulline + 2 Nitric oxide + 3 Oxidized flavodoxin + 4 H2O (R11711, EC 1.14.14.47). Catalysed by nitric-oxide synthase, bacterial: nos.
- Indole <=> L-Tryptophan. L-Serine + Indole <=> L-Tryptophan + H2O (R00674, EC 4.2.1.20). Catalysed by tryptophan synthase alpha chain: trpA; tryptophan synthase beta chain: trpB.
- Pyridoxamine phosphate <=> Pyridoxamine. ATP + Pyridoxamine <=> ADP + Pyridoxamine phosphate (R02493, EC 2.7.1.35). Catalysed by pyridoxine kinase: thiD_1, pdxK.
- D-Gluconic acid <=> 6-Phospho-D-gluconate. ATP + D-Gluconic acid <=> ADP + 6-Phospho-D-gluconate (R01737, EC 2.7.1.12). Catalysed by gluconokinase: glpK_2 (NCTC10812_02727).
- O-Phospho-L-serine <=> L-Cysteine. O-Phospho-L-serine + Hydrogen sulfide <=> L-Cysteine + Orthophosphate (R07274, EC 2.5.1.47). Catalysed by cysteine synthase: cysK, mccA.
- Thiamine <=> 5-(2-Hydroxyethyl)-4-methylthiazole + 4-Amino-5-hydroxymethyl-2-methylpyrimidine. Thiamine + H2O <=> 4-Amino-5-hydroxymethyl-2-methylpyrimidine + 5-(2-Hydroxyethyl)-4-methylthiazole + H+ (R02133, EC 3.5.99.2). Catalysed by thiaminase (transcriptional activator TenA): tenA (NCTC10812_00606).
- 4-Amino-5-aminomethyl-2-methylpyrimidine <=> 4-Amino-5-hydroxymethyl-2-methylpyrimidine. 4-Amino-5-aminomethyl-2-methylpyrimidine + H2O <=> 4-Amino-5-hydroxymethyl-2-methylpyrimidine + Ammonia (R09993, EC 3.5.99.2). Catalysed by thiaminase (transcriptional activator TenA): tenA.
- Thymine <=> Thymidine. Thymidine + Orthophosphate <=> Thymine + 2-Deoxy-D-ribose 1-phosphate (R01570, EC 2.4.2.2). Catalysed by pyrimidine-nucleoside phosphorylase: pdp.
- Thymidine <=> dTMP. ATP + Thymidine <=> ADP + dTMP (R01567, EC 2.7.1.21). Catalysed by thymidine kinase: tdk (NCTC10812_02538).
- Biotin <=> Biotinyl-5'-AMP. ATP + Biotin <=> Diphosphate + Biotinyl-5'-AMP (R01074, EC 6.3.4.15). Catalysed by BirA family transcriptional regulator, biotin operon repressor / biotin---[acetyl-CoA-carboxylase] ligase: birA (NCTC10812_00907).
- Biotinyl-5'-AMP <=> Holo-[carboxylase]. Biotinyl-5'-AMP + Apo-[carboxylase] <=> AMP + Holo-[carboxylase] (R05145, EC 6.3.4.15). Catalysed by BirA family transcriptional regulator, biotin operon repressor / biotin---[acetyl-CoA-carboxylase] ligase: birA.
- HCO3- <=> CO2. HCO3- + H+ <=> CO2 + H2O (R10092, EC 4.2.1.1). Catalysed by carbonic anhydrase: cah_1 (NCTC10812_00750), cah_2 (NCTC10812_02156).
- Starch <=> Dextrin. Starch <=> Dextrin + Maltose (R02112, EC 3.2.1.133). Catalysed by cyclomaltodextrinase / maltogenic alpha-amylase / neopullulanase: bbmA (NCTC10812_00431).
- Cyclomaltodextrin <=> Maltodextrin. Cyclomaltodextrin + H2O <=> Maltodextrin (R03122, EC 3.2.1.54). Catalysed by cyclomaltodextrinase / maltogenic alpha-amylase / neopullulanase: bbmA.
- Maltodextrin <=> Maltose. Maltodextrin + H2O <=> Maltose (R11262, EC 3.2.1.133). Catalysed by cyclomaltodextrinase / maltogenic alpha-amylase / neopullulanase: bbmA.
- Maltose <=> D-Glucose. Maltose + H2O <=> 2 D-Glucose (R00028, EC 3.2.1.20). Catalysed by alpha-glucosidase: malL_1.
- Maltose <=> D-Glucose. Maltose + Orthophosphate <=> D-Glucose + beta-D-Glucose 1-phosphate (R01555, EC 2.4.1.8). Catalysed by maltose phosphorylase: kojP (NCTC10812_00436).
- Tetrahydrobiopterin <=> 7,8-Dihydrobiopterin. Tetrahydrobiopterin + NADP+ <=> 7,8-Dihydrobiopterin + NADPH + H+ (R11765, EC 1.5.1.3). Catalysed by dihydrofolate reductase: dfrA.
- Naringenin <=> Naringenin 7-O-beta-D-glucoside. Naringenin 7-O-beta-D-glucoside + H2O <=> Naringenin + beta-D-Glucose (R13081, EC 3.2.1.21). Catalysed by beta-glucosidase: bglX_1, bglX_2; beta-glucosidase: gmuD_1.
- (S)-4-Hydroxymandelonitrile <=> Dhurrin. Dhurrin + H2O <=> (S)-4-Hydroxymandelonitrile + beta-D-Glucose (R10035, EC 3.2.1.21). Catalysed by beta-glucosidase: bglX_1, bglX_2; beta-glucosidase: gmuD_1.
- Reduced FMN <=> FMN. Reduced FMN + NADP+ <=> FMN + NADPH + H+ (R05706, EC 1.5.1.38). Catalysed by FMN reductase: ssuE_1, ssuE_2; FMN reductase (NADPH): nfrA1_1 (NCTC10812_00368), nfrA1_2 (NCTC10812_02782).
- S-(Hydroxymethyl)glutathione <=> S-Formylglutathione. S-(Hydroxymethyl)glutathione + NAD+ <=> S-Formylglutathione + NADH + H+ (R06983, EC 1.1.1.284). Catalysed by S-(hydroxymethyl)glutathione dehydrogenase / alcohol dehydrogenase: frmA.
- S-Formylglutathione <=> Formate. S-Formylglutathione + H2O <=> Formate + Glutathione (R00527, EC 3.1.2.12). Catalysed by S-formylglutathione hydrolase: NCTC10812_00124.
- Molybdoenzyme molybdenum cofactor <=> Guanylyl molybdenum cofactor. Molybdoenzyme molybdenum cofactor + GTP <=> Guanylyl molybdenum cofactor + Diphosphate (R11581, EC 2.7.7.77). Catalysed by molybdenum cofactor guanylyltransferase: mobA (NCTC10812_00185).
- Propanoate <=> Propanoyl-CoA. ATP + Propanoate + CoA <=> AMP + Diphosphate + Propanoyl-CoA (R00925, EC 6.2.1.1). Catalysed by acetyl-CoA synthetase: bclA.
- Propanoate <=> Propanoyl phosphate. ATP + Propanoate <=> ADP + Propanoyl phosphate (R01353, EC 2.7.2.1). Catalysed by acetate kinase: ackA.
- D-Tagatose 6-phosphate <=> D-Tagatose 1,6-bisphosphate. D-Tagatose 6-phosphate + ATP <=> D-Tagatose 1,6-bisphosphate + ADP (R03236, EC 2.7.1.11, 2.7.1.144). Catalysed by 6-phosphofructokinase 1: pfkA; tagatose 6-phosphate kinase: lacC_1 (NCTC10812_00458).
- D-Tagatose 1,6-bisphosphate <=> D-Glyceraldehyde 3-phosphate. D-Tagatose 1,6-bisphosphate <=> Glycerone phosphate + D-Glyceraldehyde 3-phosphate (R01069, EC 4.1.2.40). Catalysed by tagatose 1,6-diphosphate aldolase: lacD (NCTC10812_02260).
- D-Tagatose 6-phosphate <=> D-Tagatose 1,6-bisphosphate. CTP + D-Tagatose 6-phosphate <=> CDP + D-Tagatose 1,6-bisphosphate (R03237, EC 2.7.1.11). Catalysed by 6-phosphofructokinase 1: pfkA.
- D-Tagatose 6-phosphate <=> D-Tagatose 1,6-bisphosphate. UTP + D-Tagatose 6-phosphate <=> UDP + D-Tagatose 1,6-bisphosphate (R03238, EC 2.7.1.11). Catalysed by 6-phosphofructokinase 1: pfkA.
- D-Tagatose 6-phosphate <=> D-Tagatose 1,6-bisphosphate. ITP + D-Tagatose 6-phosphate <=> IDP + D-Tagatose 1,6-bisphosphate (R03239, EC 2.7.1.11). Catalysed by 6-phosphofructokinase 1: pfkA.
- myo-Inositol 4-phosphate <=> myo-Inositol. myo-Inositol 4-phosphate + H2O <=> myo-Inositol + Orthophosphate (R01186, EC 3.1.3.25). Catalysed by myo-inositol-1(or 4)-monophosphatase: suhB.

Name of this pathway: Metabolic pathways - Listeria grayi
KEGG pathway lgz01100
